blankName (QuantitativeBiology/ai-hackathon-humangem): Fatty acid elongation (even-chain)
Organism: Homo sapiens
20 reactions and 15 genes.

reaction | equation | compartment | EC | gene rule | PMID
MAR02190 | H+ + malonyl-CoA + palmitoyl-CoA => 3-oxooctadecanoyl-CoA + CO2 + CoA | cytosol | 2.3.1.199 | ELOVL5 or ELOVL1 or ELOVL4 or ELOVL3 or ELOVL7 or ELOVL6 or ELOVL2 | 16564093, 19505953, 17583696, 12032166, 11567032
3-hydroxyoctadecanoyl-CoA:NADP+ oxidoreductase | 3-oxooctadecanoyl-CoA + H+ + NADPH => 3-hydroxyoctadecanoyl-CoA + NADP+ | cytosol | 1.1.1.330 | HSD17B12 | 10479480, 12482854
MAR02193 | 3-hydroxyoctadecanoyl-CoA => (2E)-octadecenoyl-CoA + H2O | cytosol | 4.2.1.134 | HACD3 or HIGD2A or HACD1 or HACD4 or HACD2 | 16564093, 4379659
octadecanoyl-CoA:NADP+ trans-2-oxidoreductase | (2E)-octadecenoyl-CoA + H+ + NADPH => NADP+ + stearoyl-CoA | cytosol | 1.3.1.93 | TECR or TECRL | 12482854, 10479480
MAR02201 | H+ + malonyl-CoA + stearoyl-CoA => 3-oxoeicosanoyl-CoA + CO2 + CoA | cytosol | 2.3.1.199 | ELOVL5 or ELOVL1 or ELOVL4 or ELOVL3 or ELOVL7 or ELOVL6 or ELOVL2 | 10479480
MAR02202 | 3-oxoeicosanoyl-CoA + H+ + NADPH => 3-hydroxyeicosanoyl-CoA + NADP+ | cytosol | 1.1.1.330 | HSD17B12 | 10479480
MAR02203 | 3-hydroxyeicosanoyl-CoA => (2E)-eicosenoyl-CoA + H2O | cytosol | 4.2.1.134 | HACD3 or HIGD2A or HACD1 or HACD4 or HACD2 | 10479480
MAR02204 | (2E)-eicosenoyl-CoA + H+ + NADPH => eicosanoyl-CoA + NADP+ | cytosol | 1.3.1.93 | TECR or TECRL | 10479480
MAR02205 | eicosanoyl-CoA + H+ + malonyl-CoA => 3-oxodocosanoyl-CoA + CO2 + CoA | cytosol | 2.3.1.199 | ELOVL5 or ELOVL1 or ELOVL4 or ELOVL3 or ELOVL7 or ELOVL6 or ELOVL2 | 10479480, 19826053
MAR02208 | 3-oxodocosanoyl-CoA + H+ + NADPH => 3-hydroxydocosanoyl-CoA + NADP+ | cytosol | 1.1.1.330 | HSD17B12 | 10479480
MAR02209 | 3-hydroxydocosanoyl-CoA => (2E)-docosenoyl-CoA + H2O | cytosol | 4.2.1.134 | HACD3 or HIGD2A or HACD1 or HACD4 or HACD2 | 10479480
MAR02210 | (2E)-docosenoyl-CoA + H+ + NADPH => docosanoyl-CoA + NADP+ | cytosol | 1.3.1.93 | TECR or TECRL | 10479480
MAR02211 | docosanoyl-CoA + H+ + malonyl-CoA => 3-oxotetracosanoyl-CoA + CO2 + CoA | cytosol | 2.3.1.199 | ELOVL5 or ELOVL1 or ELOVL4 or ELOVL3 or ELOVL7 or ELOVL6 or ELOVL2 | 10479480
MAR02212 | 3-oxotetracosanoyl-CoA + H+ + NADPH => 3-hydroxytetracosanoyl-CoA + NADP+ | cytosol | 1.1.1.330 | HSD17B12 | 10479480
MAR02213 | 3-hydroxytetracosanoyl-CoA => (2E)-tetracosenoyl-CoA + H2O | cytosol | 4.2.1.134 | HACD3 or HIGD2A or HACD1 or HACD4 or HACD2 | 10479480
MAR02214 | (2E)-tetracosenoyl-CoA + H+ + NADPH => NADP+ + tetracosanoyl-CoA | cytosol | 1.3.1.93 | TECR or TECRL | 10479480
MAR02215 | H+ + malonyl-CoA + tetracosanoyl-CoA => 3-oxohexacosanoyl-CoA + CO2 + CoA | cytosol | 2.3.1.199 | ELOVL5 or ELOVL1 or ELOVL4 or ELOVL3 or ELOVL7 or ELOVL6 or ELOVL2 | 18728184, 16036915
MAR02217 | 3-oxohexacosanoyl-CoA + H+ + NADPH => 3-hydroxyhexacosanoyl-CoA + NADP+ | cytosol | 1.1.1.330 | HSD17B12 | -
MAR02218 | 3-hydroxyhexacosanoyl-CoA => (2E)-hexacosenoyl-CoA + H2O | cytosol | 4.2.1.134 | HACD3 or HIGD2A or HACD1 or HACD4 or HACD2 | -
MAR02219 | (2E)-hexacosenoyl-CoA + H+ + NADPH => hexacosanoyl-CoA + NADP+ | cytosol | 1.3.1.93 | TECR or TECRL | -

Genes: ELOVL5, ELOVL1, ELOVL4, ELOVL3, ELOVL7, ELOVL6, ELOVL2, HSD17B12, HACD3, HIGD2A, HACD1, HACD4, HACD2, TECR, TECRL